Cardiolipin Biosynthesis CL(i-14:0/i-16:0/a-13:0/i-15:0)[rac] (SMP0447227)

Organism: Homo sapiens
Category: Metabolite Pathway / Metabolic

Summary:
Cardiolipin (CL) is an important component of the inner mitochondrial membrane where it constitutes about 20% of the total lipid composition. It is essential for the optimal function of numerous enzymes that are involved in mitochondrial energy metabolism (Wikipedia). Cardiolipin biosynthesis occurs mainly in the mitochondria, but there also exists an alternative synthesis route for CDP-diacylglycerol that takes place in the endoplasmic reticulum. This second route may supplement this pathway. All membrane-localized enzymes are coloured dark green in the image. First, dihydroxyacetone phosphate (or glycerone phosphate) from glycolysis is used by the cytosolic enzyme glycerol-3-phosphate dehydrogenase [NAD(+)] to synthesize sn-glycerol 3-phosphate. Second, the mitochondrial outer membrane enzyme glycerol-3-phosphate acyltransferase esterifies an acyl-group to the sn-1 position of sn-glycerol 3-phosphate to form 1-acyl-sn-glycerol 3-phosphate (lysophosphatidic acid or LPA). Third, the enzyme 1-acyl-sn-glycerol-3-phosphate acyltransferase converts LPA into phosphatidic acid (PA or 1,2-diacyl-sn-glycerol 3-phosphate) by esterifying an acyl-group to the sn-2 position of the glycerol backbone. PA is then transferred to the inner mitochondrial membrane to continue cardiolipin synthesis. Fourth, magnesium-dependent phosphatidate cytidylyltransferase catalyzes the conversion of PA into CDP-diacylglycerol. Fifth, CDP-diacylglycerol--glycerol-3-phosphate 3-phosphatidyltransferase synthesizes phosphatidylglycerophosphate (PGP). Sixth, phosphatidylglycerophosphatase and protein-tyrosine phosphatase dephosphorylates PGP to form phosphatidylglycerol (PG). Last, cardiolipin synthase catalyzes the synthesis of cardiolipin by transferring a phosphatidyl group from a second CDP-diacylglycerol to PG. It requires a divalent metal cation cofactor.

References:
PMID 16678169, PMID 21173190, PMID 22409430, PMID 16460752, PMID 24549054, PMID 7772607, PMID 14702039, PMID 17974005